KBase model GCF_000178115.2: beta-Alanine metabolism
Organism: Ethanoligenens harbinense YUAN-3
3 reactions and 2 genes.
The model file names no subsystems; reactions are grouped by the subsystem or pathway that their identifiers have in BiGG, VMH, KEGG or MetaCyc, so a group may be only a fragment of its pathway.

1. L-aspartate 1-carboxy-lyase (beta-alanine-forming) (rxn00346_c0), EC 4.1.1.11, 4.1.1.15
   L-Aspartate + H+ -> CO2 + beta-Alanine  (cytosol)

2. 3-aminopropanal:NAD+ oxidoreductase (rxn00653_c0), EC 1.2.1.-, 1.2.1.19, 1.2.1.3
   NADH + 2 H+ + beta-Alanine <-> H2O + NAD + 3-Aminopropanal  (cytosol)
   Genes: ETHHA_RS03180

3. (R)-Pantoate:beta-alanine ligase (AMP-forming) (rxn01791_c0), EC 6.3.2.1
   ATP + beta-Alanine + Pantoate -> PPi + AMP + 2 H+ + PAN  (cytosol)
   Genes: ETHHA_RS00345